Glutamate metabolism in Enterococcus faecium E1731
Subsystem of AGORA2 Enterococcus faecium E1731, a genome-scale metabolic model of Enterococcus faecium E1731, version 2.01. It holds 5 reactions and 5 genes.

reaction | equation | compartment | EC | gene rule | PMID
glutamate racemase | D-Glutamate <=> L-glutamate | cytosol | 5.1.1.3 | 1138913.3.820.peg | -
L-Alanine Transaminase | 2-Oxoglutarate + L-alanine <=> L-glutamate + Pyruvate | cytosol | 2.6.1.2 | 1138913.3.706.peg | -
Glutamine Synthetase | ATP + L-glutamate + Ammonium => ADP + L-glutamine + H+ + phosphate | cytosol | 6.3.1.2 | 1138913.3.264_18.peg | -
glutaminase | L-glutamine + H2O => L-glutamate + Ammonium | cytosol | 1.4.1.13, 1.4.7.1, 3.5.1.2, 3.5.1.38, 4.3.3.6, 6.3.4.2, 6.3.5.2, 6.3.5.4, 6.3.5.5 | 1138913.3.1001.peg | -
glutamate dehydrogenase (NADP) | L-glutamate + H2O + NADP+ <=> 2-Oxoglutarate + H+ + NADPH + Ammonium | cytosol | 1.4.1.4 | 1138913.3.1273_8.peg | -

Genes: 1138913.3.706.peg, 1138913.3.264_18.peg, 1138913.3.1273_8.peg, 1138913.3.1001.peg, 1138913.3.820.peg